One subsystem of Path2Models BMID000000141987, a genome-scale metabolic model of Acinetobacter calcoaceticus (strain PHEA-2): 44 reactions and 25 genes.
The model assigns no subsystems; reactions are grouped by the KEGG pathway of their KEGG reaction, so a group may be only a fragment of its pathway. Arrows are two-way because the pipeline did not curate directions.

1. R07765, EC 1.3.1.93
   H(+) + NADH(2-) + (2E)-Octadecenoyl-[acp] <=> Octadecanoyl-[acyl-carrier protein] + NAD(+)  (intracellular)
   Genes: fabI
   KEGG R07765

2. Acyl-[acyl-carrier-protein],hydrogen-donor:oxygen oxidoreductase, EC 1.14.19.2
   Oleoyl-[acyl-carrier protein] + 2 H2O + an oxidized electron acceptor <=> Octadecanoyl-[acyl-carrier protein] + AH2 + dioxygen  (intracellular)
   Genes: desC or olE1
   KEGG R03370

3. Hexadecanoyl-[acyl-carrier protein]:malonyl-CoA C-acyltransferase(decarboxylating, oxoacyl- and enoyl-reducing), EC 1.3.1.9, 2.3.1.86
   H(+) + NADH(2-) + trans-Hexadec-2-enoyl-[acp] <=> NAD(+) + palmitoyl-[acyl-carrier protein]  (intracellular)
   Genes: fabI
   KEGG R04969

4. R07762, EC 2.3.1.179, 2.3.1.199, 2.3.1.41
   CO(2) + 3-Oxostearoyl-[acp] + holo-[acyl-carrier protein] <=> carboxyacetyl-[acyl-carrier protein] + palmitoyl-[acyl-carrier protein]  (intracellular)
   Genes: fabF or fabB or oxsM
   KEGG R07762

5. Hexadecanoyl-[acyl-carrier protein:malonyl-CoA C-acyltransferase(decarboxylating, oxoacyl- and enoyl-reducing and thioester-hydrolysing), EC 1.3.1.10, 2.3.1.85
   H(+) + trans-Hexadec-2-enoyl-[acp] + NADPH <=> NADP(+) + palmitoyl-[acyl-carrier protein]  (intracellular)
   Genes: fabI
   KEGG R04970

6. R07763, EC 1.1.1.100
   H(+) + 3-Oxostearoyl-[acp] + NADPH <=> 3-Hydroxyoctadecanoyl-[acp] + NADP(+)  (intracellular)
   Genes: fabG or BDGL_000792 or BDGL_001338 or BDGL_001534 or fabG
   KEGG R07763

7. R07764, EC 4.2.1.134
   H2O + (2E)-Octadecenoyl-[acp] <=> 3-Hydroxyoctadecanoyl-[acp]  (intracellular)
   Genes: fabZ
   KEGG R07764

8. (3R)-3-Hydroxypalmitoyl-[acyl-carrier-protein]:NADP+ oxidoreductase, EC 1.1.1.100, 2.3.1.85, 2.3.1.86
   H(+) + 3-oxopalmitoyl-[acyl-carrier protein] + NADPH <=> (3R)-3-Hydroxypalmitoyl-[acyl-carrier protein] + NADP(+)  (intracellular)
   Genes: fabG or BDGL_000792 or BDGL_001338 or BDGL_001534 or fabG
   KEGG R04543

9. (3R)-3-Hydroxypalmitoyl-[acyl-carrier-protein] hydro-lyase, EC 2.3.1.85, 2.3.1.86, 4.2.1.59, 4.2.1.61
   H2O + trans-Hexadec-2-enoyl-[acp] <=> (3R)-3-Hydroxypalmitoyl-[acyl-carrier protein]  (intracellular)
   Genes: fabZ
   KEGG R04544

10. (3R)-3-Hydroxytetradecanoyl-[acyl-carrier-protein]:NADP+ oxidoreductase, EC 1.1.1.100, 2.3.1.85, 2.3.1.86
   H(+) + 3-Oxotetradecanoyl-[acp] + NADPH <=> (3R)-3-Hydroxytetradecanoyl-[acyl-carrier protein] + NADP(+)  (intracellular)
   Genes: fabG or BDGL_000792 or BDGL_001338 or BDGL_001534 or fabG
   KEGG R04566

11. (3R)-3-Hydroxypalmitoyl-[acyl-carrier-protein] hydro-lyase, EC 2.3.1.85, 2.3.1.86, 4.2.1.59, 4.2.1.61
   H2O + trans-Tetradec-2-enoyl-[acp] <=> (3R)-3-Hydroxytetradecanoyl-[acyl-carrier protein]  (intracellular)
   Genes: fabZ
   KEGG R04568

12. (3R)-3-Hydroxydodecanoyl-[acyl-carrier-protein]:NADP+ oxidoreductase, EC 1.1.1.100, 2.3.1.85, 2.3.1.86
   H(+) + 3-Oxododecanoyl-[acp] + NADPH <=> (R)-3-Hydroxydodecanoyl-[acp] + NADP(+)  (intracellular)
   Genes: fabG or BDGL_000792 or BDGL_001338 or BDGL_001534 or fabG
   KEGG R04964

13. (3R)-3-Hydroxybutanoyl-[acyl-carrier-protein] hydro-lyase, EC 2.3.1.85, 2.3.1.86, 4.2.1.58, 4.2.1.59, 4.2.1.60, 4.2.1.61
   H2O + trans-Dodec-2-enoyl-[acp] <=> (R)-3-Hydroxydodecanoyl-[acp]  (intracellular)
   Genes: fabZ
   KEGG R04965

14. (3R)-3-Hydroxydecanoyl-[acyl-carrier-protein]:NADP+ oxidoreductase, EC 1.1.1.100, 2.3.1.85, 2.3.1.86
   H(+) + 3-Oxodecanoyl-[acp] + NADPH <=> (3R)-3-Hydroxydecanoyl-[acyl-carrier protein] + NADP(+)  (intracellular)
   Genes: fabG or BDGL_000792 or BDGL_001338 or BDGL_001534 or fabG
   KEGG R04534

15. (3R)-3-Hydroxybutanoyl-[acyl-carrier-protein] hydro-lyase, EC 2.3.1.85, 2.3.1.86, 4.2.1.58, 4.2.1.59, 4.2.1.60, 4.2.1.61
   H2O + trans-Dec-2-enoyl-[acp] <=> (3R)-3-Hydroxydecanoyl-[acyl-carrier protein]  (intracellular)
   Genes: fabZ
   KEGG R04535

16. (3R)-3-Hydroxyoctanoyl-[acyl-carrier-protein]:NADP+ oxidoreductase, EC 1.1.1.100, 2.3.1.85, 2.3.1.86
   H(+) + 3-Oxooctanoyl-[acp] + NADPH <=> (3R)-3-Hydroxyoctanoyl-[acyl-carrier protein] + NADP(+)  (intracellular)
   Genes: fabG or BDGL_000792 or BDGL_001338 or BDGL_001534 or fabG
   KEGG R04536

17. (3R)-3-Hydroxybutanoyl-[acyl-carrier-protein] hydro-lyase, EC 2.3.1.85, 2.3.1.86, 4.2.1.58, 4.2.1.59, 4.2.1.61
   H2O + trans-Oct-2-enoyl-[acp] <=> (3R)-3-Hydroxyoctanoyl-[acyl-carrier protein]  (intracellular)
   Genes: fabZ
   KEGG R04537

18. (3R)-3-Hydroxyhexanoyl-[acyl-carrier-protein]:NADP+ oxidoreductase, EC 1.1.1.100, 2.3.1.85, 2.3.1.86
   H(+) + 3-Oxohexanoyl-[acp] + NADPH <=> (R)-3-Hydroxyhexanoyl-[acp] + NADP(+)  (intracellular)
   Genes: fabG or BDGL_000792 or BDGL_001338 or BDGL_001534 or fabG
   KEGG R04953

19. (3R)-3-Hydroxybutanoyl-[acyl-carrier-protein] hydro-lyase, EC 2.3.1.85, 2.3.1.86, 4.2.1.58, 4.2.1.59
   H2O + trans-Hex-2-enoyl-[acp] <=> (R)-3-Hydroxyhexanoyl-[acp]  (intracellular)
   Genes: fabZ
   KEGG R04954

20. (3R)-3-Hydroxybutanoyl-[acyl-carrier protein]:NADP+ oxidoreductase, EC 1.1.1.100, 2.3.1.85, 2.3.1.86
   H(+) + acetoacetyl-[acyl-carrier protein] + NADPH <=> NADP(+) + (3R)-3-Hydroxybutanoyl-[acyl-carrier protein]  (intracellular)
   Genes: fabG or BDGL_000792 or BDGL_001338 or BDGL_001534 or fabG
   KEGG R04533

21. (3R)-3-Hydroxybutanoyl-[acyl-carrier-protein] hydro-lyase, EC 4.2.1.58, 4.2.1.59
   H2O + But-2-enoyl-[acyl-carrier protein] <=> (3R)-3-Hydroxybutanoyl-[acyl-carrier protein]  (intracellular)
   Genes: fabZ
   KEGG R04428

22. Tetradecanoyl-[acyl-carrier protein]:malonyl-CoA C-acyltransferase(decarboxylating, oxoacyl- and enoyl-reducing and thioester-hydrolysing), EC 1.3.1.10, 2.3.1.85
   H(+) + trans-Tetradec-2-enoyl-[acp] + NADPH <=> NADP(+) + myristoyl-[acyl-carrier protein]  (intracellular)
   Genes: fabI
   KEGG R04967

23. Tetradecanoyl-[acyl-carrier protein]:malonyl-[acyl-carrier-protein] C-acyltransferase (decarboxylating), EC 2.3.1.179, 2.3.1.180, 2.3.1.41, 2.3.1.85, 2.3.1.86
   CO(2) + 3-oxopalmitoyl-[acyl-carrier protein] + holo-[acyl-carrier protein] <=> carboxyacetyl-[acyl-carrier protein] + myristoyl-[acyl-carrier protein]  (intracellular)
   Genes: fabF or fabB or oxsM
   KEGG R04968

24. dodecanoyl-[acyl-carrier-protein]:malonyl-[acyl-carrier-protein] C-acyltransferase (decarboxylating), EC 2.3.1.179, 2.3.1.180, 2.3.1.41, 2.3.1.85, 2.3.1.86
   CO(2) + 3-Oxotetradecanoyl-[acp] + holo-[acyl-carrier protein] <=> carboxyacetyl-[acyl-carrier protein] + a dodecanoyl-[acp]  (intracellular)
   Genes: fabF or fabB or oxsM
   KEGG R04726

25. Dodecanoyl-[acyl-carrier protein]:malonyl-CoA C-acyltransferase(decarboxylating, oxoacyl- and enoyl-reducing), EC 1.3.1.9, 2.3.1.86
   H(+) + NADH(2-) + trans-Dodec-2-enoyl-[acp] <=> a dodecanoyl-[acp] + NAD(+)  (intracellular)
   Genes: fabI
   KEGG R04724

26. Dodecanoyl-[acyl-carrier protein]: malonyl-CoA C-acyltransferase(decarboxylating, oxoacyl- and enoyl-reducing and thioester-hydrolysing), EC 1.3.1.10, 2.3.1.85
   H(+) + trans-Dodec-2-enoyl-[acp] + NADPH <=> NADP(+) + a dodecanoyl-[acp]  (intracellular)
   Genes: fabI
   KEGG R04725

27. Dodecanoyl-[acyl-carrier-protein] hydrolase, EC 3.1.2.14, 3.1.2.21
   H2O + a dodecanoyl-[acp] <=> H(+) + laurate + holo-[acyl-carrier protein]  (intracellular)
   KEGG R04014

28. Decanoyl-[acyl-carrier protein]:malonyl-[acyl-carrier-protein] C-acyltransferase (decarboxylating), EC 2.3.1.179, 2.3.1.180, 2.3.1.41, 2.3.1.85, 2.3.1.86
   CO(2) + 3-Oxododecanoyl-[acp] + holo-[acyl-carrier protein] <=> decanoyl-[acyl-carrier protein] + carboxyacetyl-[acyl-carrier protein]  (intracellular)
   Genes: fabF or fabB or oxsM
   KEGG R04963

29. Decanoyl-[acyl-carrier protein]:malonyl-CoA C-acyltransferase(decarboxylating, oxoacyl- and enoyl-reducing), EC 1.3.1.9, 2.3.1.86
   H(+) + NADH(2-) + trans-Dec-2-enoyl-[acp] <=> decanoyl-[acyl-carrier protein] + NAD(+)  (intracellular)
   Genes: fabI
   KEGG R04961

30. Decanoyl-[acyl-carrier protein]:malonyl-CoA C-acyltransferase(decarboxylating, oxoacyl- and enoyl-reducing and thioester-hydrolysing), EC 1.3.1.10, 2.3.1.85
   H(+) + trans-Dec-2-enoyl-[acp] + NADPH <=> decanoyl-[acyl-carrier protein] + NADP(+)  (intracellular)
   Genes: fabI
   KEGG R04962

31. Octanoyl-[acyl-carrier protein]:malonyl-CoA C-acyltransferase(decarboxylating, oxoacyl- and enoyl-reducing and thioester-hydrolysing), EC 1.3.1.10, 2.3.1.85
   H(+) + trans-Oct-2-enoyl-[acp] + NADPH <=> NADP(+) + octanoyl-[acyl-carrier protein]  (intracellular)
   Genes: fabI
   KEGG R04959

32. Hexanoyl-[acyl-carrier protein]:oxoacyl- and enoyl-reducing and thioester-hydrolysing), EC 1.3.1.10, 2.3.1.85
   H(+) + trans-Hex-2-enoyl-[acp] + NADPH <=> Hexanoyl-[acp] + NADP(+)  (intracellular)
   Genes: fabI
   KEGG R04956

33. hexanoyl-[acyl-carrier protein]:malonyl-[acyl-carrier-protein] C-acyltransferase (decarboxylating), EC 2.3.1.179, 2.3.1.180, 2.3.1.41, 2.3.1.85, 2.3.1.86
   CO(2) + 3-Oxooctanoyl-[acp] + holo-[acyl-carrier protein] <=> carboxyacetyl-[acyl-carrier protein] + Hexanoyl-[acp]  (intracellular)
   Genes: fabF or fabB or oxsM
   KEGG R04957

34. Hexanoyl-[acyl-carrier protein]:malonyl-CoA C-acyltransferase(decarboxylating, oxoacyl- and enoyl-reducing), EC 1.3.1.9, 2.3.1.86
   H(+) + NADH(2-) + trans-Hex-2-enoyl-[acp] <=> Hexanoyl-[acp] + NAD(+)  (intracellular)
   Genes: fabI
   KEGG R04955

35. Tetradecanoyl-[acyl-carrier protein]:malonyl-CoA C-acyltransferase(decarboxylating, oxoacyl- and enoyl-reducing), EC 1.3.1.9, 2.3.1.86
   H(+) + NADH(2-) + trans-Tetradec-2-enoyl-[acp] <=> myristoyl-[acyl-carrier protein] + NAD(+)  (intracellular)
   Genes: fabI
   KEGG R04966

36. Octanoyl-[acyl-carrier protein]:malonyl-CoA C-acyltransferase(decarboxylating, oxoacyl- and enoyl-reducing), EC 1.3.1.9, 2.3.1.86
   H(+) + NADH(2-) + trans-Oct-2-enoyl-[acp] <=> NAD(+) + octanoyl-[acyl-carrier protein]  (intracellular)
   Genes: fabI
   KEGG R04958

37. Butyryl-[acyl-carrier protein]:malonyl-CoA C-acyltransferase(decarboxylating, oxoacyl- and enoyl-reducing), EC 1.3.1.9, 2.3.1.86
   H(+) + NADH(2-) + But-2-enoyl-[acyl-carrier protein] <=> Butyryl-[acp] + NAD(+)  (intracellular)
   Genes: fabI
   KEGG R04429

38. butyryl-[acyl-carrier protein]:malonyl-[acyl-carrier-protein] C-acyltransferase (decarboxylating), EC 2.3.1.179, 2.3.1.180, 2.3.1.41, 2.3.1.85, 2.3.1.86
   CO(2) + 3-Oxohexanoyl-[acp] + holo-[acyl-carrier protein] <=> carboxyacetyl-[acyl-carrier protein] + Butyryl-[acp]  (intracellular)
   Genes: fabF or fabB or oxsM
   KEGG R04952

39. Butyryl-[acyl-carrier protein]:malonyl-CoA C-acyltransferase(decarboxylating, oxoacyl- and enoyl-reducing and thioester-hydrolysing), EC 1.3.1.10
   H(+) + But-2-enoyl-[acyl-carrier protein] + NADPH <=> Butyryl-[acp] + NADP(+)  (intracellular)
   Genes: fabI
   KEGG R04430

40. Octanoyl-[acyl-carrier protein]:malonyl-[acyl-carrier-protein] C-acyltransferase (decarboxylating), EC 2.3.1.179, 2.3.1.180, 2.3.1.41, 2.3.1.85, 2.3.1.86
   CO(2) + 3-Oxodecanoyl-[acp] + holo-[acyl-carrier protein] <=> carboxyacetyl-[acyl-carrier protein] + octanoyl-[acyl-carrier protein]  (intracellular)
   Genes: fabF or fabB or oxsM
   KEGG R04960

41. Malonyl-CoA:[acyl-carrier-protein] S-malonyltransferase, EC 2.3.1.0, 2.3.1.39, 2.3.1.85, 2.3.1.86
   CoA + carboxyacetyl-[acyl-carrier protein] <=> malonyl-CoA(5-) + holo-[acyl-carrier protein]  (intracellular)
   Genes: fabD or mdcH
   KEGG R01626

42. Acyl-[acyl-carrier-protein]:malonyl-[acyl-carrier-protein] C-acyltransferase (decarboxylating), EC 2.3.1.179, 2.3.1.180, 2.3.1.41, 2.3.1.85, 2.3.1.86
   acetyl-[acyl-carrier protein] + carboxyacetyl-[acyl-carrier protein] <=> acetoacetyl-[acyl-carrier protein] + CO(2) + holo-[acyl-carrier protein]  (intracellular)
   Genes: fabB or oxsM or fabF
   KEGG R04355

43. Acetyl-CoA:carbon-dioxide ligase (ADP-forming), EC 6.4.1.2
   H(+) + malonyl-CoA(5-) + ADP + phosphate <=> acetyl-CoA(4-) + ATP + bicarbonate  (intracellular)
   Genes: accB or accC or accD or accA or bccA
   KEGG R00742

44. Palmitate:CoA ligase (AMP-forming), EC 6.2.1.12, 6.2.1.3
   diphosphate(3-) + AMP + palmitoyl-CoA <=> palmitate + CoA + ATP  (intracellular)
   Genes: fadD or fadD or MetaCyc_GH86_764_MONOMER or MetaCyc_GH86_1227_MONOMER or MetaCyc_GH86_1228_MONOMER or MetaCyc_GH86_1306_MONOMER or MetaCyc_GH86_3178_MONOMER or MetaCyc_GH86_3568_MONOMER
   KEGG R01280

Genes: fabI, fabZ, fabF, fabB, oxsM, fabG, BDGL_000792, BDGL_001338, BDGL_001534, fabD, mdcH, fadD, MetaCyc_GH86_764_MONOMER, MetaCyc_GH86_1227_MONOMER, MetaCyc_GH86_1228_MONOMER, MetaCyc_GH86_1306_MONOMER, MetaCyc_GH86_3178_MONOMER, MetaCyc_GH86_3568_MONOMER, accB, accC, accD, accA, bccA, desC, olE1

Subsystem: Fatty acid biosynthesis